Cardiolipin Biosynthesis CL(16:1(9Z)/18:2(9Z,12Z)/18:0/16:0) (SMP0210259)

Organism: Homo sapiens
Category: Metabolite Pathway / Metabolic

Reactions among these elements
1. Dihydroxyacetone phosphate + NADH => Glycerol 3-phosphate + NAD; catalyst: Glycerol-3-phosphate dehydrogenase [NAD(+)], cytoplasmic (GPD1)
2. LysoPA(16:1(9Z)/0:0) + Linoleoyl-CoA => PA(16:1(9Z)/18:2(9Z,12Z)) + Coenzyme A; catalyst: 1-Acyl-sn-glycerol-3-phosphate acyltransferase epsilon (AGPAT5)
3. Cytidine triphosphate + PA(16:1(9Z)/18:2(9Z,12Z)) => Pyrophosphate + CDP-DG(16:1(9Z)/18:2(9Z,12Z)); catalyst: Phosphatidate cytidylyltransferase 2 (CDS2)
4. CDP-DG(16:1(9Z)/18:2(9Z,12Z)) + Glycerol 3-phosphate => PGP(16:1(9Z)/18:2(9Z,12Z)) + Cytidine monophosphate; catalyst: CDP-diacylglycerol--glycerol-3-phosphate 3-phosphatidyltransferase, mitochondrial (PGS1)

Proteins
Glycerol-3-phosphate dehydrogenase [NAD(+)], cytoplasmic (GPD1, P21695); 1-Acyl-sn-glycerol-3-phosphate acyltransferase epsilon (AGPAT5, Q9NUQ2); Phosphatidate cytidylyltransferase 2 (CDS2, O95674); CDP-diacylglycerol--glycerol-3-phosphate 3-phosphatidyltransferase, mitochondrial (PGS1, Q32NB8); Phosphatidylglycerophosphatase and protein-tyrosine phosphatase 1 (PTPMT1, Q8WUK0); Cardiolipin synthase (CRLS1, Q9UJA2)

Metabolites
CDP-DG(16:1(9Z)/18:2(9Z,12Z)); CDP-DG(18:0/16:0); Cytidine monophosphate; Cytidine triphosphate; Dihydroxyacetone phosphate; Glycerol 3-phosphate; Linoleoyl-CoA; LysoPA(16:1(9Z)/0:0); NAD; NADH; PA(16:1(9Z)/18:2(9Z,12Z)); PG(16:0/16:0); PGP(16:1(9Z)/18:2(9Z,12Z))

Summary
Cardiolipin (CL) is an important component of the inner mitochondrial membrane where it constitutes about 20% of the total lipid composition. It is essential for the optimal function of numerous enzymes that are involved in mitochondrial energy metabolism (Wikipedia). Cardiolipin biosynthesis occurs mainly in the mitochondria, but there also exists an alternative synthesis route for CDP-diacylglycerol that takes place in the endoplasmic reticulum. This second route may supplement this pathway. All membrane-localized enzymes are coloured dark green in the image. First, dihydroxyacetone phosphate (or glycerone phosphate) from glycolysis is used by the cytosolic enzyme glycerol-3-phosphate dehydrogenase [NAD(+)] to synthesize sn-glycerol 3-phosphate. Second, the mitochondrial outer membrane enzyme glycerol-3-phosphate acyltransferase esterifies an acyl-group to the sn-1 position of sn-glycerol 3-phosphate to form 1-acyl-sn-glycerol 3-phosphate (lysophosphatidic acid or LPA). Third, the enzyme 1-acyl-sn-glycerol-3-phosphate acyltransferase converts LPA into phosphatidic acid (PA or 1,2-diacyl-sn-glycerol 3-phosphate) by esterifying an acyl-group to the sn-2 position of the glycerol backbone. PA is then transferred to the inner mitochondrial membrane to continue cardiolipin synthesis. Fourth, magnesium-dependent phosphatidate cytidylyltransferase catalyzes the conversion of PA into CDP-diacylglycerol. Fifth, CDP-diacylglycerol--glycerol-3-phosphate 3-phosphatidyltransferase synthesizes phosphatidylglycerophosphate (PGP). Sixth, phosphatidylglycerophosphatase and protein-tyrosine phosphatase dephosphorylates PGP to form phosphatidylglycerol (PG). Last, cardiolipin synthase catalyzes the synthesis of cardiolipin by transferring a phosphatidyl group from a second CDP-diacylglycerol to PG. It requires a divalent metal cation cofactor.

References
PMID 16678169, PMID 21173190, PMID 22409430, PMID 18238778, PMID 16460752, PMID 24549054, PMID 7772607, PMID 14702039, PMID 17974005